Entner-Doudoroff pathway III (semi-phosphorylative) in an organism or community that the file does not name
Subsystem of Mergem of  translated to metanetx (mergem v1.1.0) (natJimenez/eukaryo_methods), a genome-scale metabolic model of an organism or community that the file does not name. It holds 4 reactions and 32 genes.

reaction | equation | compartment | EC | gene rule | PMID
enolase | 2-phospho-D-glycerate <=> phosphoenolpyruvate + H2O | cytosol | - | gp_EGW__ZERO____SEVEN____NINE____NINE____SIX______FOUR____SIX______ONE__ or gp_EGV__NINE____SIX____SEVEN____ONE____ZERO______FOUR____SIX______ONE__ or gp_EGV__NINE____THREE____ZERO____TWO____THREE______FOUR____SIX______ONE__ or gp_EGV__NINE____TWO____NINE____SIX____NINE______FOUR____SIX______ONE__ or gp_EGW__ONE____THREE____SIX____THREE____FOUR______FOUR____SIX______ONE__ or gp_EGV__NINE____EIGHT____ONE____FIVE____FOUR______FOUR____SIX______ONE__ or gp_EGW__ZERO____ONE____EIGHT____SEVEN____THREE______FOUR____SIX______ONE__ or gp_EGV__NINE____NINE____FIVE____FIVE____ONE______FOUR____SIX______ONE__ or gp_EGW__ZERO____ONE____SEVEN____ONE____ZERO______FOUR____SIX______ONE__ or gp_EGW__ONE____FIVE____ZERO____SIX____FIVE______FOUR____SIX______ONE__ or gp_EGW__ZERO____FIVE____ZERO____FIVE____SIX______FOUR____SIX______ONE__ or gp_EGV__NINE____THREE____NINE____FOUR____THREE______FOUR____SIX______ONE__ or gp_EGV__NINE____TWO____ZERO____TWO____THREE______FOUR____SIX______ONE__ or gp_EGV__NINE____NINE____FIVE____FIVE____ZERO______FOUR____SIX______ONE__ or gp_EGV__NINE____SIX____FOUR____FOUR____NINE______FOUR____SIX______ONE__ or gp_EGV__NINE____EIGHT____FIVE____FOUR____EIGHT______FOUR____SIX______ONE__ or gp_EGW__ONE____THREE____SIX____THREE____TWO______FOUR____SIX______ONE__ or gp_EGW__ONE____THREE____SIX____THREE____THREE______FOUR____SIX______ONE__ | -
pyruvate kinase | H+ + phosphoenolpyruvate + ADP => pyruvate + ATP | cytosol | - | gp_EGW__ZERO____FOUR____SEVEN____THREE____TWO______FOUR____SIX______ONE__ or gp_EGW__ZERO____FOUR____FIVE____TWO____FIVE______FOUR____SIX______ONE__ or gp_EGV__NINE____ONE____NINE____THREE____EIGHT______FOUR____SIX______ONE__ or gp_EGW__ZERO____NINE____EIGHT____ONE____FOUR______FOUR____SIX______ONE__ or gp_EGV__NINE____FOUR____SIX____NINE____EIGHT______FOUR____SIX______ONE__ or gp_EGV__NINE____EIGHT____ZERO____SEVEN____SEVEN______FOUR____SIX______ONE__ or gp_EGW__ONE____FIVE____ONE____TWO____FIVE______FOUR____SIX______ONE__ | -
phosphoglycerate mutase | 2-phospho-D-glycerate <=> 3-phospho-D-glycerate | cytosol | - | gp_EGV__NINE____NINE____TWO____EIGHT____TWO______FOUR____SIX______ONE__ or gp_EGV__NINE____THREE____FOUR____SEVEN____FOUR______FOUR____SIX______ONE__ or gp_EGW__ZERO____EIGHT____SIX____ONE____NINE______FOUR____SIX______ONE__ or gp_EGV__NINE____EIGHT____FOUR____ZERO____FOUR______FOUR____SIX______ONE__ or gp_EGW__ONE____FOUR____ZERO____FIVE____FOUR______FOUR____SIX______ONE__ | -
gluconolactonase | D-glucono-1,5-lactone + H2O => H+ + D-gluconate | cytosol | - | gp_EGW__ZERO____FOUR____NINE____EIGHT____FIVE______FOUR____SIX______ONE__ or gp_EGV__NINE____FIVE____SIX____ONE____SEVEN______FOUR____SIX______ONE__ | -